# 2-Oxocarboxylic acid metabolism - Vibrio spartinae
KEGG pathway vsr01210
Organism: Vibrio spartinae (Prokaryotes > Bacteria > other Gammaproteobacteria > Vibrio)
The steps and any description are KEGG's general ones. This genome's genes are matched to them by orthology.
Class: Pathway map

Valine/isoleucine biosynthesis, pyruvate => valine / 2-oxobutanoate => isoleucine (module M00019, complete in this genome)
Step 1: Pyruvate => (S)-2-Acetolactate. (S)-2-Acetolactate + CO2 <=> 2 Pyruvate (R00226, EC 2.2.1.6). Catalysed by acetolactate synthase I/II/III large subunit: ilvG (Vspart_00040), ilvI (Vspart_00484), budB (Vspart_01019), ilvX_1 (Vspart_02648), ilvX_2 (Vspart_03321); acetolactate synthase I/III small subunit: ilvH (Vspart_00485); acetolactate synthase II small subunit: ilvM (Vspart_00039).
Step 2: (S)-2-Acetolactate <=> 3-Hydroxy-3-methyl-2-oxobutanoic acid (R05071, EC 1.1.1.86). Catalysed by ketol-acid reductoisomerase: ilvC (Vspart_00073).
Step 3: 3-Hydroxy-3-methyl-2-oxobutanoic acid => (R)-2,3-Dihydroxy-3-methylbutanoate. (R)-2,3-Dihydroxy-3-methylbutanoate + NADP+ <=> 3-Hydroxy-3-methyl-2-oxobutanoic acid + NADPH + H+ (R04440, EC 1.1.1.86). Catalysed by ketol-acid reductoisomerase: ilvC.
- Alternative to steps 2-3: (S)-2-Acetolactate => (R)-2,3-Dihydroxy-3-methylbutanoate. (R)-2,3-Dihydroxy-3-methylbutanoate + NADP+ <=> (S)-2-Acetolactate + NADPH + H+ (R04439, EC 1.1.1.86). Catalysed by ketol-acid reductoisomerase: ilvC.
Step 4: (R)-2,3-Dihydroxy-3-methylbutanoate => 3-Methyl-2-oxobutanoic acid. (R)-2,3-Dihydroxy-3-methylbutanoate <=> 3-Methyl-2-oxobutanoic acid + H2O (R04441, EC 4.2.1.9). Catalysed by dihydroxy-acid dehydratase: ilvD (Vspart_00037).
Step 5: 3-Methyl-2-oxobutanoic acid <=> L-Valine. L-Valine + 2-Oxoglutarate <=> 3-Methyl-2-oxobutanoic acid + L-Glutamate (R01214, EC 2.6.1.42). Catalysed by branched-chain amino acid aminotransferase: ilvE_1 (Vspart_00038), ilvE_2 (Vspart_04365).
Step 6: New starting compound: 2-Oxobutanoate => (S)-2-Aceto-2-hydroxybutanoate. Pyruvate + 2-Oxobutanoate <=> (S)-2-Aceto-2-hydroxybutanoate + CO2 (R08648, EC 2.2.1.6). Catalysed by acetolactate synthase I/II/III large subunit: ilvG, ilvI, budB, ilvX_1, ilvX_2; acetolactate synthase I/III small subunit: ilvH; acetolactate synthase II small subunit: ilvM.
Step 7: (S)-2-Aceto-2-hydroxybutanoate <=> (R)-3-Hydroxy-3-methyl-2-oxopentanoate (R05069, EC 1.1.1.86). Catalysed by ketol-acid reductoisomerase: ilvC.
Step 8: (R)-3-Hydroxy-3-methyl-2-oxopentanoate => (R)-2,3-Dihydroxy-3-methylpentanoate. (R)-2,3-Dihydroxy-3-methylpentanoate + NADP+ <=> (R)-3-Hydroxy-3-methyl-2-oxopentanoate + NADPH + H+ (R05068, EC 1.1.1.86). Catalysed by ketol-acid reductoisomerase: ilvC.
Step 9: (R)-2,3-Dihydroxy-3-methylpentanoate => (S)-3-Methyl-2-oxopentanoic acid. (R)-2,3-Dihydroxy-3-methylpentanoate <=> (S)-3-Methyl-2-oxopentanoic acid + H2O (R05070, EC 4.2.1.9). Catalysed by dihydroxy-acid dehydratase: ilvD.
Step 10: (S)-3-Methyl-2-oxopentanoic acid <=> L-Isoleucine. L-Isoleucine + 2-Oxoglutarate <=> (S)-3-Methyl-2-oxopentanoic acid + L-Glutamate (R02199, EC 2.6.1.42). Catalysed by branched-chain amino acid aminotransferase: ilvE_1, ilvE_2.

Citrate cycle, first carbon oxidation, oxaloacetate => 2-oxoglutarate (module M00010, complete in this genome)
Step 1: Oxaloacetate + Acetyl-CoA => Citrate. Citrate + CoA <=> Acetyl-CoA + H2O + Oxaloacetate (R00351, EC 2.3.3.1, 2.3.3.5). Catalysed by citrate synthase: gltA (Vspart_02355); 2-methylcitrate synthase: prpC (Vspart_01817).
Step 2: Citrate => Isocitrate. Citrate <=> cis-Aconitate + H2O (R01325, EC 4.2.1.3). Catalysed by aconitate hydratase 2 / 2-methylisocitrate dehydratase: acnB_1 (Vspart_00591), acnB_2 (Vspart_01393). Then: Isocitrate <=> cis-Aconitate + H2O (R01900, EC 4.2.1.3). Catalysed by aconitate hydratase 2 / 2-methylisocitrate dehydratase: acnB_1, acnB_2. Alternatively: Citrate <=> Isocitrate (R01324, EC 4.2.1.3). Catalysed by aconitate hydratase 2 / 2-methylisocitrate dehydratase: acnB_1, acnB_2.
Step 3: Isocitrate => 2-Oxoglutarate. Isocitrate + NADP+ <=> Oxalosuccinate + NADPH + H+ (R01899, EC 1.1.1.42). Catalysed by isocitrate dehydrogenase: icd2 (Vspart_02071). Then: Oxalosuccinate <=> 2-Oxoglutarate + CO2 (R00268, EC 1.1.1.42). Catalysed by isocitrate dehydrogenase: icd2. Alternatively: Isocitrate + NADP+ <=> 2-Oxoglutarate + CO2 + NADPH + H+ (R00267, EC 1.1.1.42). Catalysed by isocitrate dehydrogenase: icd2.

Ornithine biosynthesis, glutamate => ornithine (module M00028, complete in this genome)
Step 1: L-Glutamate => N-Acetyl-L-glutamate. Acetyl-CoA + L-Glutamate <=> CoA + N-Acetyl-L-glutamate (R00259, EC 2.3.1.1). Catalysed by argininosuccinate lyase / amino-acid N-acetyltransferase: argH (Vspart_00294); amino-acid N-acetyltransferase: argA (Vspart_02564).
Step 2: N-Acetyl-L-glutamate => N-Acetyl-L-glutamate 5-phosphate. ATP + N-Acetyl-L-glutamate <=> ADP + N-Acetyl-L-glutamate 5-phosphate (R02649, EC 2.7.2.8). Catalysed by acetylglutamate kinase: argB (Vspart_00292).
Step 3: N-Acetyl-L-glutamate 5-phosphate => N-Acetyl-L-glutamate 5-semialdehyde. N-Acetyl-L-glutamate 5-semialdehyde + Orthophosphate + NADP+ <=> N-Acetyl-L-glutamate 5-phosphate + NADPH + H+ (R03443, EC 1.2.1.38). Catalysed by N-acetyl-gamma-glutamyl-phosphate reductase: argC (Vspart_00291).
Step 4: N-Acetyl-L-glutamate 5-semialdehyde => N-Acetylornithine. N-Acetylornithine + 2-Oxoglutarate <=> N-Acetyl-L-glutamate 5-semialdehyde + L-Glutamate (R02283, EC 2.6.1.11). Catalysed by acetylornithine/N-succinyldiaminopimelate aminotransferase: aruC (Vspart_00329).
Step 5: N-Acetylornithine => L-Ornithine. N-Acetylornithine + H2O <=> Acetate + L-Ornithine (R00669, EC 3.5.1.16). Catalysed by acetylornithine deacetylase: argE (Vspart_00290).

Leucine biosynthesis, 2-oxoisovalerate => 2-oxoisocaproate (module M00432, complete in this genome)
Step 1: 3-Methyl-2-oxobutanoic acid + Acetyl-CoA => alpha-Isopropylmalate. alpha-Isopropylmalate + CoA <=> Acetyl-CoA + 3-Methyl-2-oxobutanoic acid + H2O (R01213, EC 2.3.3.13). Catalysed by 2-isopropylmalate synthase: leuA_1 (Vspart_00480), leuA_2 (Vspart_03625).
Step 2: alpha-Isopropylmalate => (2R,3S)-3-Isopropylmalate. alpha-Isopropylmalate <=> 2-Isopropylmaleate + H2O (R03968, EC 4.2.1.33). Catalysed by 3-isopropylmalate/(R)-2-methylmalate dehydratase large subunit: leuC (Vspart_00478); 3-isopropylmalate/(R)-2-methylmalate dehydratase small subunit: leuD1 (Vspart_00477). Then: (2R,3S)-3-Isopropylmalate <=> 2-Isopropylmaleate + H2O (R04001, EC 4.2.1.33). Catalysed by 3-isopropylmalate/(R)-2-methylmalate dehydratase large subunit: leuC; 3-isopropylmalate/(R)-2-methylmalate dehydratase small subunit: leuD1.
Step 3: (2R,3S)-3-Isopropylmalate => 4-Methyl-2-oxopentanoate. (2R,3S)-3-Isopropylmalate + NAD+ <=> (2S)-2-Isopropyl-3-oxosuccinate + NADH + H+ (R04426, EC 1.1.1.85). Catalysed by 3-isopropylmalate dehydrogenase: leuB (Vspart_00479). Then: 4-Methyl-2-oxopentanoate + CO2 <=> (2S)-2-Isopropyl-3-oxosuccinate (R01652). Non-enzymatic.

Ectoine biosynthesis, aspartate => ectoine (module M00033, complete in this genome)
Step 1: L-Aspartate => 4-Phospho-L-aspartate. ATP + L-Aspartate <=> ADP + 4-Phospho-L-aspartate (R00480, EC 2.7.2.4). Catalysed by aspartate kinase: lysC_1 (Vspart_02692), lysC_2 (Vspart_02985), lysC_3 (Vspart_04411).
Step 2: 4-Phospho-L-aspartate => L-Aspartate 4-semialdehyde. L-Aspartate 4-semialdehyde + Orthophosphate + NADP+ <=> 4-Phospho-L-aspartate + NADPH + H+ (R02291, EC 1.2.1.11). Catalysed by aspartate-semialdehyde dehydrogenase: asd1 (Vspart_02238), asd2 (Vspart_02363).
Step 3: L-Aspartate 4-semialdehyde => L-2,4-Diaminobutanoate. L-Glutamate + L-Aspartate 4-semialdehyde <=> 2-Oxoglutarate + L-2,4-Diaminobutanoate (R06977, EC 2.6.1.76). Catalysed by diaminobutyrate-2-oxoglutarate transaminase: dat_1 (Vspart_01601), ectB (Vspart_04413).
Step 4: L-2,4-Diaminobutanoate => N(gamma)-Acetyldiaminobutyrate. L-2,4-Diaminobutanoate + Acetyl-CoA <=> N(gamma)-Acetyldiaminobutyrate + CoA (R06978, EC 2.3.1.178). Catalysed by L-2,4-diaminobutyric acid acetyltransferase: ectA (Vspart_04414).
Step 5: N(gamma)-Acetyldiaminobutyrate => Ectoine. N(gamma)-Acetyldiaminobutyrate <=> H2O + Ectoine (R06979, EC 4.2.1.108). Catalysed by L-ectoine synthase: ectC (Vspart_04412).

Isoleucine biosynthesis, pyruvate => 2-oxobutanoate (module M00535, partly present)
Step 1: Pyruvate => (R)-2-Methylmalate. Reaction R07399. No gene is listed for this step.
Step 2: (R)-2-Methylmalate => 2-Methylmaleate. (R)-2-Methylmalate <=> 2-Methylmaleate + H2O (R03896, EC 4.2.1.35). Catalysed by 3-isopropylmalate/(R)-2-methylmalate dehydratase large subunit: leuC; 3-isopropylmalate/(R)-2-methylmalate dehydratase small subunit: leuD1.
Step 3: 2-Methylmaleate => D-erythro-3-Methylmalate. 2-Methylmaleate + H2O <=> D-erythro-3-Methylmalate (R03898, EC 4.2.1.35). Catalysed by 3-isopropylmalate/(R)-2-methylmalate dehydratase large subunit: leuC; 3-isopropylmalate/(R)-2-methylmalate dehydratase small subunit: leuD1.
Step 4: D-erythro-3-Methylmalate => 2-Oxobutanoate. 2-Oxobutanoate + CO2 + NADH + H+ <=> D-erythro-3-Methylmalate + NAD+ (R00994, EC 1.1.1.85). Catalysed by 3-isopropylmalate dehydrogenase: leuB.

Further reactions
- 2-Oxoglutarate <=> L-Glutamate. L-Alanine + 2-Oxoglutarate <=> Pyruvate + L-Glutamate (R00258, EC 2.6.1.2). Catalysed by alanine-synthesizing transaminase: alaA (Vspart_01142).
- 2-Oxoglutarate => Succinyl-CoA. 2-Oxoglutarate + CoA + NAD+ <=> Succinyl-CoA + CO2 + NADH + H+ (R08549, EC 1.2.1.105). Catalysed by 2-oxoglutarate dehydrogenase E1 component: sucA (Vspart_02350); dihydrolipoyl dehydrogenase: lpdA (Vspart_00561); 2-oxoglutarate dehydrogenase E2 component (dihydrolipoamide succinyltransferase): sucB (Vspart_02349).
- 2-Oxoadipate => Glutaryl-CoA. 2-Oxoadipate + CoA + NAD+ <=> Glutaryl-CoA + CO2 + NADH + H+ (R01933, EC 1.2.1.-). Catalysed by dihydrolipoyl dehydrogenase: lpdA; 2-oxoglutarate dehydrogenase E2 component (dihydrolipoamide succinyltransferase): sucB.
- 2-Oxoadipate <=> L-2-Aminoadipate. L-2-Aminoadipate + 2-Oxoglutarate <=> 2-Oxoadipate + L-Glutamate (R01939, EC 2.6.1.39). Catalysed by 2-aminoadipate transaminase: lysN (Vspart_01189).
- Pyruvate => Acetyl-CoA. Pyruvate + CoA + NAD+ <=> Acetyl-CoA + CO2 + NADH + H+ (R00209, EC 1.2.1.104). Catalysed by pyruvate dehydrogenase E1 component: aceE (Vspart_00559); dihydrolipoyl dehydrogenase: lpdA; pyruvate dehydrogenase E2 component (dihydrolipoyllysine-residue acetyltransferase): aceF (Vspart_00560).
- (S)-2-Acetolactate => (R)-Acetoin. (S)-2-Acetolactate <=> (R)-Acetoin + CO2 (R02948, EC 4.1.1.5). Catalysed by acetolactate decarboxylase: alsD (Vspart_01020).
- 3-Methyl-2-oxobutanoic acid => 2-Methylpropanoyl-CoA. 3-Methyl-2-oxobutanoic acid + CoA + NAD+ <=> 2-Methylpropanoyl-CoA + CO2 + NADH + H+ (R01210, EC 1.2.1.25). Catalysed by dihydrolipoyl dehydrogenase: lpdA.
- 2-Oxobutanoate <=> (S)-2-Aminobutanoate. (S)-2-Aminobutanoate + 2-Oxoglutarate <=> 2-Oxobutanoate + L-Glutamate (R10991, EC 2.6.1.42). Catalysed by branched-chain amino acid aminotransferase: ilvE_1, ilvE_2.
- (S)-3-Methyl-2-oxopentanoic acid => (S)-2-Methylbutanoyl-CoA. (S)-3-Methyl-2-oxopentanoic acid + CoA + NAD+ <=> (S)-2-Methylbutanoyl-CoA + CO2 + NADH + H+ (R03171, EC 1.2.1.25). Catalysed by dihydrolipoyl dehydrogenase: lpdA.
- alpha-Isopropylmalate => (2R,3S)-3-Isopropylmalate. (2R,3S)-3-Isopropylmalate <=> alpha-Isopropylmalate (R10170, EC 4.2.1.33). Catalysed by 3-isopropylmalate/(R)-2-methylmalate dehydratase large subunit: leuC; 3-isopropylmalate/(R)-2-methylmalate dehydratase small subunit: leuD1.
- (2R,3S)-3-Isopropylmalate => 4-Methyl-2-oxopentanoate. (2R,3S)-3-Isopropylmalate + NAD+ <=> 4-Methyl-2-oxopentanoate + CO2 + NADH + H+ (R10052, EC 1.1.1.85). Catalysed by 3-isopropylmalate dehydrogenase: leuB.
- 4-Methyl-2-oxopentanoate <=> L-Leucine. L-Leucine + 2-Oxoglutarate <=> 4-Methyl-2-oxopentanoate + L-Glutamate (R01090, EC 2.6.1.42). Catalysed by branched-chain amino acid aminotransferase: ilvE_1, ilvE_2.
- 4-Methyl-2-oxopentanoate => 3-Methylbutanoyl-CoA. 4-Methyl-2-oxopentanoate + CoA + NAD+ <=> 3-Methylbutanoyl-CoA + CO2 + NADH + H+ (R01651, EC 1.2.1.25). Catalysed by dihydrolipoyl dehydrogenase: lpdA.
- L-Alanine <=> Pyruvate. L-Alanine + Glyoxylate <=> Pyruvate + Glycine (R00369, EC 2.6.1.44, 2.6.1.-). Catalysed by alanine-glyoxylate transaminase / serine-glyoxylate transaminase / serine-pyruvate transaminase: pucG_1 (Vspart_02987); 2-aminoadipate transaminase: lysN.
- 2-(2'-Methylthio)ethylmalic acid <=> 3-(2'-Methylthio)ethylmalic acid (R08620, EC 4.2.1.170). Catalysed by 3-isopropylmalate/(R)-2-methylmalate dehydratase large subunit: leuC.
- Links 2-Oxo-5-methylthiopentanoic acid and Homomethionine. 2-Oxo-5-methylthiopentanoic acid + L-Amino acid <=> Homomethionine + 2-Oxo acid (R08622, EC 2.6.1.-). Catalysed by branched-chain amino acid aminotransferase: ilvE_1, ilvE_2.
- 2-(3'-Methylthio)propylmalic acid <=> 3-(3'-Methylthio)propylmalic acid (R08624, EC 4.2.1.170). Catalysed by 3-isopropylmalate/(R)-2-methylmalate dehydratase large subunit: leuC.
- Links 2-Oxo-6-methylthiohexanoic acid and Dihomomethionine. 2-Oxo-6-methylthiohexanoic acid + L-Amino acid <=> Dihomomethionine + 2-Oxo acid (R08626, EC 2.6.1.-). Catalysed by branched-chain amino acid aminotransferase: ilvE_1, ilvE_2.
- 2-(4'-Methylthio)butylmalic acid <=> 3-(4'-Methylthio)butylmalic acid (R08628, EC 4.2.1.170). Catalysed by 3-isopropylmalate/(R)-2-methylmalate dehydratase large subunit: leuC.
- 2-(5'-Methylthio)pentylmalic acid <=> 3-(5'-Methylthio)pentylmalic acid (R08634, EC 4.2.1.170). Catalysed by 3-isopropylmalate/(R)-2-methylmalate dehydratase large subunit: leuC.
- 2-(6'-Methylthio)hexylmalic acid <=> 3-(6'-Methylthio)hexylmalic acid (R08641, EC 4.2.1.170). Catalysed by 3-isopropylmalate/(R)-2-methylmalate dehydratase large subunit: leuC.
- 2-(7'-Methylthio)heptylmalic acid <=> 3-(7'-Methylthio)heptylmalic acid (R08645, EC 4.2.1.170). Catalysed by 3-isopropylmalate/(R)-2-methylmalate dehydratase large subunit: leuC.

Modules complete in this genome
- Valine/isoleucine biosynthesis, pyruvate => valine / 2-oxobutanoate => isoleucine (M00019)
- Ornithine biosynthesis, glutamate => ornithine (M00028)
- Ectoine biosynthesis, aspartate => ectoine (M00033)
- Citrate cycle, first carbon oxidation, oxaloacetate => 2-oxoglutarate (M00010)
- Citrate cycle, second carbon oxidation, 2-oxoglutarate => oxaloacetate (M00011)
- Leucine biosynthesis, 2-oxoisovalerate => 2-oxoisocaproate (M00432)
- Pyruvate oxidation, pyruvate => acetyl-CoA (M00307)
